One subsystem of Path2Models BMID000000141120, a genome-scale metabolic model of Roseobacter litoralis (strain ATCC 49566 / DSM 6996 / JCM 21268 / NBRC 15278 / OCh 149): 28 reactions and 10 genes.
The model assigns no subsystems; reactions are grouped by the KEGG pathway of their KEGG reaction, so a group may be only a fragment of its pathway. Arrows are two-way because the pipeline did not curate directions.

- H(+) + S-adenosyl-L-homocysteine + methoxyneurosporene ⇌ S-adenosyl-L-methionine + 1-hydroxyneurosporene in the intracellular. demethylspheroidene O-methyltransferase (EC 2.1.1.-, 2.1.1.210), encoded by RLO149_p940140 or MetaCyc_GJEH_4442_MONOMER. KEGG R07533.
- demethylspheroidene ⇌ 1-hydroxyneurosporene in the intracellular. 1-hydroxy-1,2-dihydrolycopene:acceptor oxidoreductase (EC 1.3.99.27), encoded by RLO149_p940120. KEGG R07534.
- H2O + neurosporene ⇌ 1-hydroxyneurosporene in the intracellular. lycopene hydro-lyase (1-hydroxy-1,2-dihydrolycopene-forming) (EC 4.2.1.131), encoded by RLO149_p940110 or MetaCyc_GJEH_4439_MONOMER. KEGG R07532.
- H(+) + S-adenosyl-L-homocysteine + spheroidene ⇌ S-adenosyl-L-methionine + demethylspheroidene in the intracellular. S-adenosyl-L-methionine:demethylspheroidene O-methyltransferase (EC 2.1.1.210), encoded by RLO149_p940140 or MetaCyc_GJEH_4442_MONOMER. KEGG R07535.
- H(+) + S-adenosyl-L-homocysteine + spirilloxanthin ⇌ S-adenosyl-L-methionine + hydroxyspirilloxanthin in the intracellular. S-adenosyl-L-methionine:demethylspheroidene O-methyltransferase (EC 2.1.1.-, 2.1.1.210), encoded by RLO149_p940140. KEGG R07524.
- rhodovibrin ⇌ hydroxyspirilloxanthin in the intracellular. 1-hydroxy-1,2-dihydrolycopene:acceptor oxidoreductase (EC 1.3.99.27), encoded by RLO149_p940120. KEGG R07523.
- H(+) + S-adenosyl-L-homocysteine + 3,4,3',4'-Tetrahydrospirilloxanthin ⇌ S-adenosyl-L-methionine + 3',4'-Dihydrorhodovibrin in the intracellular. S-adenosyl-L-methionine:demethylspheroidene O-methyltransferase (EC 2.1.1.210), encoded by RLO149_p940140. KEGG R07529.
- H2O + 3,4-Dihydroanhydrorhodovibrin ⇌ 3',4'-Dihydrorhodovibrin in the intracellular. lycopene hydro-lyase (1-hydroxy-1,2-dihydrolycopene-forming) (EC 4.2.1.131), encoded by RLO149_p940110. KEGG R07528.
- H(+) + S-adenosyl-L-homocysteine + 3,4-Dihydroanhydrorhodovibrin ⇌ rhodopin + S-adenosyl-L-methionine in the intracellular. S-adenosyl-L-methionine:demethylspheroidene O-methyltransferase (EC 2.1.1.210), encoded by RLO149_p940140. KEGG R07527.
- AH2 + (3E)-3,4-didehydrorhodopin ⇌ rhodopin + an oxidized electron acceptor in the intracellular. 1-hydroxy-1,2-dihydrolycopene:acceptor oxidoreductase (EC 1.3.99.27), encoded by RLO149_p940120. KEGG R07520.
- H2O + lycopene ⇌ rhodopin in the intracellular. lycopene hydro-lyase (1-hydroxy-1,2-dihydrolycopene-forming) (EC 4.2.1.131), encoded by RLO149_p940110. KEGG R07519.
- 15-cis-phytoene + an oxidized electron acceptor ⇌ all-trans-phytofluene + AH2 in the intracellular. 15-cis-phytoene:acceptor oxidoreductase (EC 1.3.99.-, 1.3.99.28, 1.3.99.29, 1.3.99.30, 1.3.99.31), encoded by RLO149_p940070. KEGG R09692.
- all-trans-zeta-carotene + AH2 ⇌ all-trans-phytofluene + an oxidized electron acceptor in the intracellular. 15-cis-phytoene:acceptor oxidoreductase (EC 1.3.5.5, 1.3.99.-, 1.3.99.28, 1.3.99.29, 1.3.99.30, 1.3.99.31), encoded by RLO149_p940070. KEGG R04787.
- 2 H2O + lycopene + an oxidized electron acceptor ⇌ AH2 + dioxygen + neurosporene in the intracellular. Neurosporene, hydrogen-donor:oxygen oxidoreductase (EC 1.3.5.6, 1.3.99.26, 1.3.99.30, 1.3.99.31), encoded by RLO149_p940070. KEGG R04800.
- 2 H2O + an oxidized electron acceptor + neurosporene ⇌ all-trans-zeta-carotene + AH2 + dioxygen in the intracellular. zeta-Carotene, hydrogen-donor:oxygen oxidoreductase (EC 1.3.5.6, 1.3.99.26, 1.3.99.28, 1.3.99.30, 1.3.99.31), encoded by RLO149_p940070. KEGG R04798.
- H2O + Hydroxyspheroidenone ⇌ dioxygen + Hydroxyspheroidene in the intracellular. R07538 (EC 1.14.15.9), encoded by RLO149_p940060. KEGG R07538.
- H2O + spheroidene ⇌ Hydroxyspheroidene in the intracellular. lycopene hydro-lyase (1-hydroxy-1,2-dihydrolycopene-forming) (EC 4.2.1.131), encoded by RLO149_p940110. KEGG R07536.
- reduced ferredoxin + spheroidene + dioxygen ⇌ oxidized ferredoxin + H2O + spheroiden-2-one in the intracellular. R07537 (EC 1.14.15.9), encoded by RLO149_p940060 or MetaCyc_GJEH_4434_MONOMER. KEGG R07537.
- H2O + spheroiden-2-one ⇌ Hydroxyspheroidenone in the intracellular. lycopene hydro-lyase (1-hydroxy-1,2-dihydrolycopene-forming) (EC 4.2.1.131), encoded by RLO149_p940110. KEGG R07539.
- reduced ferredoxin + dioxygen + 2-oxospirilloxanthin ⇌ oxidized ferredoxin + H2O + 2,2'-dioxospirilloxanthin in the intracellular. R07526 (EC 1.-.-.-, 1.14.15.9), encoded by RLO149_p940060. KEGG R07526.
- reduced ferredoxin + dioxygen + spirilloxanthin ⇌ oxidized ferredoxin + H2O + 2-oxospirilloxanthin in the intracellular. R07525 (EC 1.-.-.-, 1.14.15.9), encoded by RLO149_p940060. KEGG R07525.
- H(+) + S-adenosyl-L-homocysteine + anhydrorhodovibrin ⇌ S-adenosyl-L-methionine + (3E)-3,4-didehydrorhodopin in the intracellular. S-adenosyl-L-methionine:demethylspheroidene O-methyltransferase (EC 2.1.1.-, 2.1.1.210), encoded by RLO149_p940140. KEGG R07521.
- H2O + anhydrorhodovibrin ⇌ rhodovibrin in the intracellular. lycopene hydro-lyase (1-hydroxy-1,2-dihydrolycopene-forming) (EC 4.2.1.131), encoded by RLO149_p940110. KEGG R07522.
- gamma-carotene + H2O ⇌ 1'-Hydroxy-gamma-carotene in the intracellular. lycopene hydro-lyase (1-hydroxy-1,2-dihydrolycopene-forming) (EC 4.2.1.131), encoded by RLO149_p940110. KEGG R07516.
- H2O + Chlorobactene ⇌ Hydroxychlorobactene in the intracellular. lycopene hydro-lyase (1-hydroxy-1,2-dihydrolycopene-forming) (EC 4.2.1.131), encoded by RLO149_p940110. KEGG R07543.
- 2 Geranylgeranyl diphosphate ⇌ diphosphate(3-) + (1R,2R,3R)-prephytoene diphosphate in the intracellular. Geranylgeranyl-diphosphate:geranylgeranyl-diphosphate geranylgeranyltransferase (EC 2.5.1.32, 2.5.1.99), encoded by RLO149_p940080 or MetaCyc_GJEH_4436_MONOMER. KEGG R02065.
- diphosphate(3-) + 15-cis-phytoene ⇌ (1R,2R,3R)-prephytoene diphosphate in the intracellular. prephytoene diphosphate:geranylgeranyl-diphosphate geranylgeranyltransferase (EC 2.5.1.32), encoded by RLO149_p940080 or MetaCyc_GJEH_4436_MONOMER. KEGG R04218.
- diphosphate(3-) + all-trans-phytoene ⇌ (1R,2R,3R)-prephytoene diphosphate in the intracellular. prephytoene diphosphate:geranylgeranyl-diphosphate geranylgeranyltransferase (EC 2.5.1.32, 2.5.1.99), encoded by RLO149_p940080. KEGG R07270.

Subsystem: Carotenoid biosynthesis